De Novo Triacylglycerol Biosynthesis TG(i-24:0/i-19:0/8:0) (SMP0043188, PW044092)

Organism: Homo sapiens
Category: Metabolic

Summary:
A triglyceride (TG, triacylglycerol, TAG, or triacylglyceride) is an ester derived from glycerol and three fatty acids. Triglycerides are the main constituents of body fat in humans and other animals, as well as vegetable fat. They are also present in the blood to enable the bidirectional transference of adipose fat and blood glucose from the liver, and are a major component of human skin oils. (Wikipedia) De novo biosynthesis of triglycerides is also known as the phosphatidic acid pathway, and it is mainly associated with the liver and adipose tissue. All membrane-localized enzymes are coloured dark green in the image. First, dihydroxyacetone phosphate (or glycerone phosphate) from glycolysis is used by the cytosolic enzyme glycerol-3-phosphate dehydrogenase [NAD(+)] to synthesize sn-glycerol 3-phosphate. Second, the mitochondrial outer membrane enzyme glycerol-3-phosphate acyltransferase esterifies an acyl-group to the sn-1 position of sn-glycerol 3-phosphate to form 1-acyl-sn-glycerol 3-phosphate (lysophosphatidic acid or LPA). The next three steps are localized to the endoplasmic reticulum membrane. The enzyme 1-acyl-sn-glycerol-3-phosphate acyltransferase converts LPA into phosphatidic acid (1,2-diacyl-sn-glycerol 3-phosphate) by esterifying an acyl-group to the sn-2 position of the glycerol backbone. Next, magnesium-dependent phosphatidate phosphatase catalyzes the conversion of phosphatidic acid into diacylglycerol. Last, the enzyme diacylglycerol O-acyltransferase synthesizes triacylglycerol from diacylglycerol and a fatty acyl-CoA.

Reactions and transport:
1. NADH + Dihydroxyacetone phosphate + Hydrogen Ion => NAD + Glycerol 3-phosphate; enzyme: Glycerol-3-phosphate dehydrogenase [NAD(+)], cytoplasmic (GPD1)
2. Isotetracosanoyl-CoA + Glycerol 3-phosphate => Coenzyme A + LPA(i-24:0/0:0); enzyme: Glycerol-3-phosphate acyltransferase 1, mitochondrial (GPAM)
3. Isononadecanoyl-CoA + LPA(i-24:0/0:0) => Coenzyme A + PA(i-24:0/i-19:0); enzyme: 1-acyl-sn-glycerol-3-phosphate acyltransferase alpha (AGPAT1)
4. PA(i-24:0/i-19:0) + Water => DG(i-24:0/i-19:0/0:0) + Phosphate; enzyme: Phosphatidate phosphatase LPIN1 (LPIN1)
5. DG(i-24:0/i-19:0/0:0) + Octanoyl-CoA => Coenzyme A + TG(i-24:0/i-19:0/8:0); enzyme: Diacylglycerol O-acyltransferase 1 (DGAT1)

Linked pathways:
Glycolysis via Dihydroxyacetone phosphate

Proteins:
Glycerol-3-phosphate acyltransferase 1, mitochondrial (GPAM, Q9HCL2); Glycerol-3-phosphate dehydrogenase [NAD(+)], cytoplasmic (GPD1, P21695); 1-acyl-sn-glycerol-3-phosphate acyltransferase alpha (AGPAT1, Q99943); Diacylglycerol O-acyltransferase 1 (DGAT1, O75907); Phosphatidate phosphatase LPIN1 (LPIN1, Q14693)

Metabolites:
Coenzyme A; DG(i-24:0/i-19:0/0:0); Dihydroxyacetone phosphate; Glycerol 3-phosphate; Hydrogen Ion; Isononadecanoyl-CoA; Isotetracosanoyl-CoA; LPA(i-24:0/0:0); NAD; NADH; Octanoyl-CoA; PA(i-24:0/i-19:0); Phosphate; TG(i-24:0/i-19:0/8:0); Water

References:
PMID 18238778, PMID 21873652, PMID 16214399, PMID 8944226, PMID 24549054, PMID 7772607, PMID 14702039, PMID 17974005